One subsystem of 570508.6 (emmamglass/Bacterial_Pathogens_GENRE_Database), a genome-scale metabolic model of Helicobacter pylori P12: 19 reactions and 12 genes.
The model file names no subsystems; reactions are grouped by the subsystem or pathway that their identifiers have in BiGG, VMH, KEGG or MetaCyc, so a group may be only a fragment of its pathway.
The model names genes by KEGG entries, such as saf:SULAZ_1656. These are probably homologs, not this organism's own genes.

- Dehypoxanthine futalosine → Cyclic de-hypoxanthine futalosine + 2 H+ in the cytosol. R08588 (EC 1.21.-.-), encoded by saf:SULAZ_1656 or hpp:HPP12_0669.
- 2-Polyprenyl-6-methoxy-1,4-benzoquinone + S-Adenosyl-L-methionine ⇌ 2-Polyprenyl-3-methyl-6-methoxy-1,4-benzoquinone + S-Adenosyl-homocysteine + H+ in the cytosol. R08774 (EC 2.1.1.201), encoded by hpp:HPP12_1461 or ccha:ELD05_13145.
- 2dmmq7 + S-Adenosyl-L-methionine ⇌ mql7 + S-Adenosyl-homocysteine + H+ in the cytosol. S-Adenosyl-L-Methione:Demethylmenaquinone Methyltransferase (EC 2.1.1.163), encoded by hpp:HPP12_1461 or ccha:ELD05_13145.
- Demethylmenaquinol + S-Adenosyl-L-methionine ⇌ Menaquinol + S-Adenosyl-homocysteine + H+ in the cytosol. S-adenosyl-L-methione:demethylmenaquinol methyltransferase (EC 2.1.1.163), encoded by hpp:HPP12_1461 or ccha:ELD05_13145.
- 2-Octaprenyl-3-methyl-5-hydroxy-6-methoxy-1,4-benzoquinone + S-Adenosyl-L-methionine ⇌ Ubiquinone-8 + S-Adenosyl-homocysteine + 3 H+ in the cytosol. R05614 (EC 2.1.1.64), encoded by bmar:HF888_06460.
- 2-Octaprenyl-6-hydroxyphenol + S-Adenosyl-L-methionine ⇌ 2-Octaprenyl-6-methoxyphenol + S-Adenosyl-homocysteine + H+ in the cytosol. S-Adenosyl-L-Methionine:3-(All-Trans-Octaprenyl)Benzene-1,2-Diol 2-O-Methyltransferase (EC 2.1.1.222), encoded by bmar:HF888_06460.
- 3-Polyprenylcatechol + S-Adenosyl-L-methionine ⇌ 2-Polyprenyl-6-methoxyphenol + S-Adenosyl-homocysteine + H+ in the cytosol. S-Adenosyl-L-Methionine:3-Polyprenylcatechol 1-O-Methyltransferase; (EC 2.1.1.-, 2.1.1.222), encoded by bmar:HF888_06460.
- 2-Polyprenyl-3-methyl-5-hydroxy-6-methoxy-1,4-benzoquinone + S-Adenosyl-L-methionine ⇌ Q + S-Adenosyl-homocysteine in the cytosol. R08781 (EC 2.1.1.114, 2.1.1.64), encoded by bmar:HF888_06460.
- NADH + H+ + mql7 ⇌ NAD + Menaquinol in the cytosol. Nadh:Menaquinone Oxidoreductase (EC 1.6.5.2), encoded by meth:MBMB1_1731.
- 2-Octaprenyl-6-methoxy-1,4-benzoquinone + S-Adenosyl-L-methionine → 2-Octaprenyl-3-methyl-6-methoxy-1,4-benzoquinone + S-Adenosyl-homocysteine + H+ in the cytosol. rxn03397_c (EC 2.1.1.201), encoded by hpp:HPP12_1461 or ccha:ELD05_13145.
- Demethylphylloquinone + S-Adenosyl-L-methionine → Vitamin K1 + S-Adenosyl-homocysteine + H+ in the cytosol. rxn04674 (EC 2.1.1.163), encoded by hpp:HPP12_1461 or ccha:ELD05_13145.
- Vitamin K1 + AH2 ⇌ Phytonadiol + A in the cytosol. Nadh:Phylloquinone Oxidoreductase (EC 1.6.5.2), encoded by meth:MBMB1_1731.
- 2-Polyprenylphenol + CO2 ⇌ 4-Hydroxy-3-polyprenylbenzoate + H+ in the cytosol. 4-hydroxy-3-polyprenylbenzoate carboxy-lyase (EC 4.1.1.-), encoded by hpa:HPAG1_1437 or hpp:HPP12_1024.
- Polyprenyl diphosphate + 4-Hydroxybenzoate ⇌ PPi + H+ + 4-Hydroxy-3-polyprenylbenzoate in the cytosol. Polyisopentenylpyrolinate:4-hydroxybenzoate nonaprenyltransferase (EC 2.5.1.-, 2.5.1.39), encoded by hpp:HPP12_1359.
- delta-Tocopherol + S-Adenosyl-L-methionine → beta-Tocopherol + S-Adenosyl-homocysteine + H+ in the cytosol. RXN-2562 (EC 2.1.1.95), encoded by moc:BB934_00915.
- gamma-Tocopherol + S-Adenosyl-L-methionine → Vitamin E + S-Adenosyl-homocysteine + H+ in the cytosol. S-adenosyl-L-methionine:gamma-tocopherol 5-O-methyltransferase (EC 2.1.1.95), encoded by moc:BB934_00915.
- 4-Hydroxybenzoyl-CoA + H2O → CoA + H+ + 4-Hydroxybenzoate in the cytosol. 4-Hydroxybenzoyl-CoA hydrolase (EC 3.1.2.23), encoded by ebh:BSEPE_1076.
- 4-Hydroxybenzoate + Farnesylfarnesylgeraniol → PPi + H+ + 3-Octaprenyl-4-hydroxybenzoate in the cytosol. All-Trans-Octaprenyl-Diphosphate:4-Hydroxybenzoate 3-Octaprenyltransferase (EC 2.5.1.-, 2.5.1.39), encoded by hpp:HPP12_1359.
- 2-Oxoglutarate + L-Tyrosine ⇌ L-Glutamate + p-hydroxyphenylpyruvate in the cytosol. Tyrosine Transaminase (EC 2.6.1.1, 2.6.1.5, 2.6.1.57), encoded by hpp:HPP12_0685.

Subsystem: Ubiquinone and other terpenoid-quinone biosynthesis